Pathway: Glycerophospholipid metabolism - Listeria monocytogenes L99 (serotype 4a)
KEGG pathway lml00564
Organism: Listeria monocytogenes L99 (serotype 4a) (Prokaryotes > Bacteria > Bacilli > Listeria)
Derived from the reference map by orthology, which does not show that the pathway is active here.
Class: Metabolism > Lipid metabolism

Reactions
  Phosphatidate => CDP-diacylglycerol. CTP + Phosphatidate <=> Diphosphate + CDP-diacylglycerol (R01799, EC 2.7.7.41). Catalysed by phosphatidate cytidylyltransferase: cdsA (lmo4a_1372).
  1,2-Diacyl-sn-glycerol => Phosphatidate. ATP + 1,2-Diacyl-sn-glycerol <=> ADP + Phosphatidate (R02240, EC 2.7.1.107). Catalysed by diacylglycerol kinase (ATP): lmo4a_1808.
  Phosphatidylcholine => Choline phosphate + 1,2-Diacyl-sn-glycerol. Phosphatidylcholine + H2O <=> 1,2-Diacyl-sn-glycerol + Choline phosphate (R01312, EC 3.1.4.3). Catalysed by phospholipase C: plcB (lmo4a_0221).
  sn-Glycero-3-phosphocholine => sn-Glycerol 3-phosphate + Choline. sn-Glycero-3-phosphocholine + H2O <=> Choline + sn-Glycerol 3-phosphate (R01030, EC 3.1.4.46). Catalysed by glycerophosphoryl diester phosphodiesterase: unnamed protein product (lmo4a_0632), unnamed protein product (lmo4a_1348).
  sn-Glycerol 3-phosphate <=> Glycerone phosphate. sn-Glycerol 3-phosphate + NAD+ <=> Glycerone phosphate + NADH + H+ (R00842, EC 1.1.1.94). Catalysed by glycerol-3-phosphate dehydrogenase (NAD(P)+): gpsA (lmo4a_1993).
  1-Acyl-sn-glycerol 3-phosphate => Phosphatidate. Phosphatidate + CoA <=> 1-Acyl-sn-glycerol 3-phosphate + Acyl-CoA (R02241, EC 2.3.1.51). Catalysed by 1-acyl-sn-glycerol-3-phosphate acyltransferase: lmo4a_1707.
  sn-Glycerol 1-phosphate => Heptaprenylglyceryl phosphate. sn-Glycerol 1-phosphate + all-trans-Heptaprenyl diphosphate <=> Heptaprenylglyceryl phosphate + Diphosphate (R12699, EC 2.5.1.-). Catalysed by heptaprenylglyceryl phosphate synthase: pcrB (lmo4a_1815).
  Heptaprenylglycerol => Diacetylheptaprenylglycerol. Heptaprenylglycerol + 2 Acetyl-CoA <=> Diacetylheptaprenylglycerol + 2 CoA (R12701, EC 2.3.1.-). Catalysed by heptaprenylglycerol acetyltransferase: lmo4a_2482.
  sn-Glycerol 3-phosphate <=> Glycerone phosphate. sn-Glycerol 3-phosphate + NADP+ <=> Glycerone phosphate + NADPH + H+ (R00844, EC 1.1.1.94). Catalysed by glycerol-3-phosphate dehydrogenase (NAD(P)+): gpsA.
  sn-Glycerol 3-phosphate <=> Glycerone phosphate. sn-Glycerol 3-phosphate + FAD <=> Glycerone phosphate + FADH2 (R00848, EC 1.1.5.3). Catalysed by glycerol-3-phosphate dehydrogenase: glpD (lmo4a_1349).
  sn-Glycerol 3-phosphate => CDP-glycerol. CTP + sn-Glycerol 3-phosphate <=> Diphosphate + CDP-glycerol (R00856, EC 2.7.7.39). Catalysed by glycerol-3-phosphate cytidylyltransferase: tagD (lmo4a_1093).
  sn-Glycerol 3-phosphate => 1-Acyl-sn-glycerol 3-phosphate. Acyl phosphate + sn-Glycerol 3-phosphate <=> 1-Acyl-sn-glycerol 3-phosphate + Orthophosphate (R12241, EC 2.3.1.275). Catalysed by acyl phosphate:glycerol-3-phosphate acyltransferase: lmo4a_1338.
  Phosphatidylethanolamine => Ethanolamine phosphate + 1,2-Diacyl-sn-glycerol. Phosphatidylethanolamine + H2O <=> 1,2-Diacyl-sn-glycerol + Ethanolamine phosphate (R02052, EC 3.1.4.3). Catalysed by phospholipase C: plcB.
  Ethanolamine <=> Acetaldehyde. Ethanolamine <=> Acetaldehyde + Ammonia (R00749, EC 4.3.1.7). Catalysed by ethanolamine ammonia-lyase large subunit: eutB (lmo4a_1158); ethanolamine ammonia-lyase small subunit: eutC (lmo4a_1159); ethanolamine utilization protein EutA: eutA (lmo4a_1157).
  sn-Glycero-3-phosphoethanolamine => Ethanolamine + sn-Glycerol 3-phosphate. sn-Glycero-3-phosphoethanolamine + H2O <=> Ethanolamine + sn-Glycerol 3-phosphate (R01470, EC 3.1.4.46). Catalysed by glycerophosphoryl diester phosphodiesterase: unnamed protein product.
  CDP-diacylglycerol => Phosphatidylglycerophosphate. CDP-diacylglycerol + sn-Glycerol 3-phosphate <=> CMP + Phosphatidylglycerophosphate (R01801, EC 2.7.8.5). Catalysed by CDP-diacylglycerol---glycerol-3-phosphate 3-phosphatidyltransferase: pgsA (lmo4a_1453).
  Phosphatidylglycerophosphate => Phosphatidylglycerol. Phosphatidylglycerophosphate + H2O <=> Phosphatidylglycerol + Orthophosphate (R02029, EC 3.1.3.27). Catalysed by phosphatidylglycerophosphatase: lmo4a_1548.
  Phosphatidylglycerol => 1,2-Diacyl-sn-glycerol + 1,2-Diacyl-sn-glycerol. Phosphatidylglycerol + H2O <=> 1,2-Diacyl-sn-glycerol + sn-Glycerol 3-phosphate (R02027, EC 3.1.4.3). Catalysed by phospholipase C: plcB.
  Phosphatidylglycerol => Cardiolipin. 2 Phosphatidylglycerol <=> Cardiolipin + Glycerol (R07390, EC 2.7.8.-). Catalysed by cardiolipin synthase A/B: cls-1 (lmo4a_0008), cls-2 (lmo4a_2505).
